One subsystem of AGORA2 Staphylococcus aureus M0404, a genome-scale metabolic model of Staphylococcus aureus M0404, version 2.01: 33 reactions and 26 genes.

1. (S)-2-methylbutanoyl-CoA:enzyme N6-(dihydrolipoyl)lysine S-(2-methylbutanoyl)transferase, EC 2.3.1.168
   2-methylbutanoyl-CoA(4-) + dihydrolipoamide ⇌ S-(2-Methylbutanoyl)-dihydrolipoamide + CoA  (cytosol)
   Genes: B962_RS10450

2. 3-methylbutanoyl-CoA:enzyme N6-(dihydrolipoyl)lysine, EC 2.3.1.168
   dihydrolipoamide + Isovaleryl-CoA ⇌ S-(2-Methylbutanoyl)-dihydrolipoamide + CoA  (cytosol)
   Genes: B962_RS10450

3. LPAMMBT2, EC 1.2.4.4
   2-Methyl-1-hydroxybutyl-TPP + lipoamide ⇌ S-(2-Methylbutanoyl)-dihydrolipoamide + Thiamine diphosphate  (cytosol)
   Genes: B962_RS10460 and B962_RS10455

4. Branched-chain alpha-keto acid dehydrogenase, E1 component, beta subunit (EC 1.2.4.4)
   3-methyl-2-oxobutanoate + H+ + Thiamine diphosphate → 2-Methyl-1-hydroxypropyl-TPP + CO2  (cytosol)
   Genes: B962_RS10460 and B962_RS10455

5. LPAMMPT, EC 1.2.4.4
   2-Methyl-1-hydroxypropyl-TPP + lipoamide ⇌ S-(2-Methylpropanoyl)-dihydrolipoamide + Thiamine diphosphate  (cytosol)
   Genes: B962_RS10460 and B962_RS10455

6. 2-methylpropanoyl-coa[c]:enzyme N6-(dihydrolipoyl)lysine, EC 2.3.1.168
   dihydrolipoamide + isobutyryl-CoA(4-) ⇌ S-(2-Methylpropanoyl)-dihydrolipoamide + CoA  (cytosol)
   Genes: B962_RS10450

7. 3 methyl 2 oxopentanoate decarboxylase, EC 1.2.4.4
   3-methyl-2-oxopentanoate + H+ + Thiamine diphosphate → 2-Methyl-1-hydroxybutyl-TPP + CO2  (cytosol)
   Genes: B962_RS10455 and B962_RS10460

8. 4-methyl-2-oxopentanoate decarboxylase, EC 1.2.4.4
   4-methyl-2-oxopentanoate + H+ + Thiamine diphosphate → 3-Methyl-1-hydroxybutyl-TPP + CO2  (cytosol)
   Genes: B962_RS10460 and B962_RS10455

9. LPAMMBT, EC 1.2.4.4
   3-Methyl-1-hydroxybutyl-TPP + lipoamide ⇌ S-(3-Methylbutanoyl)-dihydrolipoamide + Thiamine diphosphate  (cytosol)
   Genes: B962_RS10455 and B962_RS10460

10. (S)-2-Aceto-2-hydroxybutanoate pyruvate-lyase (carboxylating), EC 2.2.1.6
   2-Oxobutanoate + Hydroxy ethyl Thiamin diphosphate ⇌ (S)-2-Aceto-2-hydroxybutanoate + Thiamine diphosphate  (cytosol)
   Genes: 1224929.3.1773_6.peg or 1224929.3.1774_7.peg

11. (S)-2-Aceto-2-hydroxybutanoate isomerase, EC 1.1.1.86, 5.4.99.3
   (S)-2-Aceto-2-hydroxybutanoate ⇌ (R)-3-Hydroxy-3-methyl-2-oxopentanoate  (cytosol)
   Genes: B962_RS13150

12. (R)-2,3-Dihydroxy-3-methylpentanoate:NADP+ oxidoreductase, EC 1.1.1.86
   (R)-2,3-Dihydroxy-3-methylpentanoate + NADP+ ⇌ (R)-3-Hydroxy-3-methyl-2-oxopentanoate + H+ + NADPH  (cytosol)
   Genes: B962_RS13150

13. ketol-acid reductoisomerase (2-Acetolactate), EC 1.1.1.86
   (S)-2-Aceto-2-hydroxybutanoate + H+ + NADPH ⇌ (R)-2,3-Dihydroxy-3-methylpentanoate + NADP+  (cytosol)
   Genes: 1224929.3.1775.peg

14. Dihydroxy-acid dehydratase (2,3-dihydroxy-3-methylpentanoate), EC 4.2.1.9
   (R)-2,3-Dihydroxy-3-methylpentanoate → 3-methyl-2-oxopentanoate + H2O  (cytosol)
   Genes: 1224929.3.1772.peg

15. Isoleucine Transaminase, EC 2.6.1.42
   2-Oxoglutarate + L-isoleucine ⇌ 3-methyl-2-oxopentanoate + L-glutamate  (cytosol)
   Genes: 1224929.3.251_18.peg

16. Leucine Transaminase, EC 2.6.1.42, 2.6.1.6, 2.6.1.67
   2-Oxoglutarate + L-leucine ⇌ 4-methyl-2-oxopentanoate + L-glutamate  (cytosol)
   Genes: 1224929.3.251_18.peg

17. Valine Transaminase, EC 2.6.1.42, 2.6.1.6
   2-Oxoglutarate + L-valine ⇌ 3-methyl-2-oxobutanoate + L-glutamate  (cytosol)
   Genes: 1224929.3.251_18.peg

18. 3-methyl-2-oxobutanoate synthase, EC 2.3.3.13, 4.1.3.12
   3-Carboxy-3-hydroxy-4-methylpentanoate + CoA + H+ ⇌ 3-methyl-2-oxobutanoate + Acetyl-CoA + H2O  (cytosol)
   Genes: 1224929.3.1776.peg

19. pyruvatethiamin diphosphate acetaldehydetransferase, EC 2.2.1.6
   H+ + Pyruvate + Thiamine diphosphate → CO2 + Hydroxy ethyl Thiamin diphosphate  (cytosol)
   Genes: B962_RS17220 or (B962_RS13140 and B962_RS13145) or B962_RS13915 or (B962_RS08005 and B962_RS08010)

20. 2-Acetolactate pyruvate-lyase (carboxylating), EC 2.2.1.6
   (S)-2-Acetolactate + Thiamine diphosphate ⇌ Hydroxy ethyl Thiamin diphosphate + Pyruvate  (cytosol)
   Genes: 1224929.3.1773_6.peg or 1224929.3.1774_7.peg

21. Lipoamide synthase, EC 1.2.4.1
   S-Acetyldihydrolipoamide + Thiamine diphosphate → Hydroxy ethyl Thiamin diphosphate + lipoamide  (cytosol)
   Genes: B962_RS08010 and B962_RS08005

22. (S)-2-methylbutanoyl-CoA:oxygen 2,3-oxidoreductase, EC 1.3.8.1
   2 2-methylbutanoyl-CoA(4-) + O2 → 2 2-methylcrotonoyl-CoA(4-) + 2 H2O  (cytosol)
   Genes: B962_RS14285 or B962_RS17160

23. dihydroxy-acid dehydratase (2,3-dihydroxy-3-methylbutanoate), EC 4.2.1.9
   (R)-2,3-Dihydroxy-3-methylbutanoate → 3-methyl-2-oxobutanoate + H2O  (cytosol)
   Genes: 1224929.3.1772.peg

24. 3 hydroxyisobutyrate dehydrogenase, EC 1.1.1.31
   3-hydroxy-2-methylpropanoate + NAD+ → 2-methyl-3-oxopropanoate + H+ + NADH  (cytosol)
   Genes: B962_RS17435 or B962_RS14590

25. (2R,3S)-3-methylmalate:NAD+ oxidoreductase
   D-erythro-3-Methylmalate + NAD+ → 2-Oxobutanoate + CO2 + NADH  (cytosol)
   Genes: 1224929.3.1777.peg

26. 3-isopropylmalate dehydrogenase (EC 1.1.1.85)
   3-Carboxy-2-hydroxy-4-methylpentanoate + NAD+ ⇌ 3-Carboxy-4-methyl-2-oxopentanoate + H+ + NADH  (cytosol)
   Genes: 1224929.3.1777.peg

27. 2-Oxo-4-methyl-3-carboxypentanoate decarboxylation, EC 1.1.1.85
   3-Carboxy-4-methyl-2-oxopentanoate + H+ → 4-methyl-2-oxopentanoate + CO2  (cytosol)

28. 3-isopropylmalate dehydratase, EC 4.2.1.33
   3-Carboxy-2-hydroxy-4-methylpentanoate ⇌ 2-Isopropylmaleate + H2O  (cytosol)
   Genes: 1224929.3.1778_15.peg or 1224929.3.1779_16.peg

29. 2-isopropylmalate hydratase, EC 4.2.1.33
   2-Isopropylmaleate + H2O ⇌ 3-Carboxy-3-hydroxy-4-methylpentanoate  (cytosol)
   Genes: 1224929.3.1778_15.peg or 1224929.3.1779_16.peg

30. ketol-acid reductoisomerase (2,3-dihydroxy-3-methylbutanoate), EC 1.1.1.86
   (R)-2,3-Dihydroxy-3-methylbutanoate + NADP+ ⇌ (S)-2-Acetolactate + H+ + NADPH  (cytosol)
   Genes: 1224929.3.1775.peg

31. (S)-2-Acetolactate isomerase, EC 5.4.99.3, 1.1.1.86
   (S)-2-Acetolactate ⇌ 2-Oxo-3-hydroxyisovalerate  (cytosol)
   Genes: 1224929.3.1775.peg

32. ketol-acid reductoisomerase (2,3-dihydroxy-3-methylbutanoate), EC 1.1.1.86
   (R)-2,3-Dihydroxy-3-methylbutanoate + NADP+ ⇌ 2-Oxo-3-hydroxyisovalerate + H+ + NADPH  (cytosol)
   Genes: 1224929.3.1775.peg

33. 2-Methylacetyl-CoA thiolase, EC 2.3.1.16
   2-methylacetoacetyl-CoA(4-) + CoA → Acetyl-CoA + Propanoyl-CoA  (cytosol)
   Genes: B962_RS04540 or B962_RS17430 or B962_RS05575

Genes: B962_RS13150, B962_RS10450, B962_RS10460, B962_RS10455, 1224929.3.1776.peg, 1224929.3.1773_6.peg, 1224929.3.1774_7.peg, B962_RS17220, B962_RS13140, B962_RS13145, B962_RS13915, B962_RS08005, B962_RS08010, B962_RS14285, B962_RS17160, 1224929.3.1775.peg, 1224929.3.1772.peg, B962_RS17435, B962_RS14590, 1224929.3.251_18.peg, 1224929.3.1777.peg, 1224929.3.1778_15.peg, 1224929.3.1779_16.peg, B962_RS04540, B962_RS17430, B962_RS05575

Subsystem: Valine, leucine, and isoleucine metabolism